Pathway: Glycolysis / Gluconeogenesis - Klebsiella pneumoniae subsp. pneumoniae KPNIH31
KEGG pathway kpy00010
Organism: Klebsiella pneumoniae subsp. pneumoniae KPNIH31 (Prokaryotes > Bacteria > Enterobacteria > Klebsiella)
Projected from a reference pathway through KEGG orthologs, so not all of it need apply to this organism.
Class: Metabolism > Carbohydrate metabolism

## Glycolysis (Embden-Meyerhof pathway), glucose => pyruvate (module M00001, complete in this genome)
1) alpha-D-Glucose => alpha-D-Glucose 6-phosphate. ATP + alpha-D-Glucose <=> ADP + alpha-D-Glucose 6-phosphate (R01786, EC 2.7.1.2). Catalysed by glucokinase: glk (KPNIH31_18435).
2) alpha-D-Glucose 6-phosphate <=> D-Fructose 6-phosphate (R13199, EC 5.3.1.9). Catalysed by glucose-6-phosphate isomerase: pgi (KPNIH31_01380).
3) D-Fructose 6-phosphate => D-Fructose 1,6-bisphosphate. ATP + D-Fructose 6-phosphate <=> ADP + D-Fructose 1,6-bisphosphate (R00756, EC 2.7.1.11). Catalysed by 6-phosphofructokinase 1: KPNIH31_00240, KPNIH31_00395; 6-phosphofructokinase 2: KPNIH31_15325.
4) D-Fructose 1,6-bisphosphate <=> Glycerone phosphate + D-Glyceraldehyde 3-phosphate (R01068, EC 4.1.2.13). Catalysed by fructose-bisphosphate aldolase, class II: KPNIH31_00255, KPNIH31_05830, KPNIH31_21515; fructose-bisphosphate aldolase, class I: KPNIH31_17180.
5) Glycerone phosphate <=> D-Glyceraldehyde 3-phosphate. D-Glyceraldehyde 3-phosphate <=> Glycerone phosphate (R01015, EC 5.3.1.1). Catalysed by triosephosphate isomerase (TIM): KPNIH31_25100.
6) D-Glyceraldehyde 3-phosphate <=> 3-Phospho-D-glyceroyl phosphate. D-Glyceraldehyde 3-phosphate + Orthophosphate + NAD+ <=> 3-Phospho-D-glyceroyl phosphate + NADH + H+ (R01061, EC 1.2.1.12). Catalysed by glyceraldehyde 3-phosphate dehydrogenase (phosphorylating): KPNIH31_10315, KPNIH31_11575, KPNIH31_12740.
7) 3-Phospho-D-glyceroyl phosphate <=> 3-Phospho-D-glycerate. ATP + 3-Phospho-D-glycerate <=> ADP + 3-Phospho-D-glyceroyl phosphate (R01512, EC 2.7.2.3). Catalysed by phosphoglycerate kinase: KPNIH31_21520.
8) 3-Phospho-D-glycerate <=> 2-Phospho-D-glycerate. 2-Phospho-D-glycerate <=> 3-Phospho-D-glycerate (R01518, EC 5.4.2.11, 5.4.2.12). Catalysed by 2,3-bisphosphoglycerate-dependent phosphoglycerate mutase: gpmA (KPNIH31_08075); 2,3-bisphosphoglycerate-independent phosphoglycerate mutase: KPNIH31_24845; 2,3-bisphosphoglycerate-dependent phosphoglycerate mutase: KPNIH31_04275.
9) 2-Phospho-D-glycerate <=> Phosphoenolpyruvate. 2-Phospho-D-glycerate <=> Phosphoenolpyruvate + H2O (R00658, EC 4.2.1.11). Catalysed by enolase 1/2/3: eno (KPNIH31_20375).
10) Phosphoenolpyruvate => Pyruvate. ATP + Pyruvate <=> ADP + Phosphoenolpyruvate (R00200, EC 2.7.1.40). Catalysed by pyruvate kinase: KPNIH31_14725, KPNIH31_16265.

## Gluconeogenesis, oxaloacetate => fructose-6P (module M00003, complete in this genome)
1) Oxaloacetate => Phosphoenolpyruvate. ATP + Oxaloacetate <=> ADP + Phosphoenolpyruvate + CO2 (R00341, EC 4.1.1.49). Catalysed by phosphoenolpyruvate carboxykinase (ATP): KPNIH31_15795, KPNIH31_23890.
2) Phosphoenolpyruvate <=> 2-Phospho-D-glycerate. Reaction R00658 (eno), as in step 9 of module M00001.
3) 2-Phospho-D-glycerate <=> 3-Phospho-D-glycerate. Reaction R01518 (gpmA, KPNIH31_24845, KPNIH31_04275), as in step 8 of module M00001.
4) 3-Phospho-D-glycerate <=> 3-Phospho-D-glyceroyl phosphate. Reaction R01512 (KPNIH31_21520), as in step 7 of module M00001.
5) 3-Phospho-D-glyceroyl phosphate <=> D-Glyceraldehyde 3-phosphate. Reaction R01061 (KPNIH31_10315, KPNIH31_11575, KPNIH31_12740), as in step 6 of module M00001.
6) D-Glyceraldehyde 3-phosphate <=> Glycerone phosphate. Reaction R01015 (KPNIH31_25100), as in step 5 of module M00001.
7) Glycerone phosphate + D-Glyceraldehyde 3-phosphate <=> D-Fructose 1,6-bisphosphate. Reaction R01068 (KPNIH31_00255, KPNIH31_05830, KPNIH31_21515, KPNIH31_17180), as in step 4 of module M00001.
8) D-Fructose 1,6-bisphosphate => D-Fructose 6-phosphate. D-Fructose 1,6-bisphosphate + H2O <=> D-Fructose 6-phosphate + Orthophosphate (R00762, EC 3.1.3.11). Catalysed by fructose-1,6-bisphosphatase II: KPNIH31_25080; fructose-1,6-bisphosphatase I: KPNIH31_02580.

## Pyruvate oxidation, pyruvate => acetyl-CoA (module M00307, complete in this genome)
1) Pyruvate + Thiamin diphosphate => 2-(alpha-Hydroxyethyl)thiamine diphosphate. Pyruvate + Thiamin diphosphate <=> 2-(alpha-Hydroxyethyl)thiamine diphosphate + CO2 (R00014, EC 1.2.4.1). Catalysed by pyruvate dehydrogenase E1 component: aceE (KPNIH31_03590).
2) 2-(alpha-Hydroxyethyl)thiamine diphosphate + Enzyme N6-(lipoyl)lysine <=> [Dihydrolipoyllysine-residue acetyltransferase] S-acetyldihydrolipoyllysine + Thiamin diphosphate (R03270, EC 1.2.4.1). Catalysed by pyruvate dehydrogenase E1 component: aceE.
3) [Dihydrolipoyllysine-residue acetyltransferase] S-acetyldihydrolipoyllysine <=> Acetyl-CoA + Enzyme N6-(dihydrolipoyl)lysine. Acetyl-CoA + Enzyme N6-(dihydrolipoyl)lysine <=> CoA + [Dihydrolipoyllysine-residue acetyltransferase] S-acetyldihydrolipoyllysine (R02569, EC 2.3.1.12). Catalysed by pyruvate dehydrogenase E2 component (dihydrolipoyllysine-residue acetyltransferase): KPNIH31_02795, aceF (KPNIH31_03585).
* Alternative to steps 1-3: Pyruvate => Acetyl-CoA. Pyruvate + CoA + NAD+ <=> Acetyl-CoA + CO2 + NADH + H+ (R00209, EC 1.2.1.104). Catalysed by pyruvate dehydrogenase E1 component: aceE; dihydrolipoyl dehydrogenase: KPNIH31_02800, KPNIH31_03580; pyruvate dehydrogenase E2 component (dihydrolipoyllysine-residue acetyltransferase): KPNIH31_02795, aceF. Alternatively: 2 Reduced ferredoxin + Acetyl-CoA + CO2 + 2 H+ <=> 2 Oxidized ferredoxin + Pyruvate + CoA (R01196, EC 1.2.7.1). Catalysed by pyruvate-ferredoxin/flavodoxin oxidoreductase: KPNIH31_11280. Alternatively: Pyruvate + CoA + Oxidized flavodoxin <=> Acetyl-CoA + CO2 + Reduced flavodoxin (R10866, EC 1.2.8.1). Catalysed by pyruvate-ferredoxin/flavodoxin oxidoreductase: KPNIH31_11280.
4) Enzyme N6-(dihydrolipoyl)lysine <=> Enzyme N6-(lipoyl)lysine. Enzyme N6-(dihydrolipoyl)lysine + NAD+ <=> Enzyme N6-(lipoyl)lysine + NADH + H+ (R07618, EC 1.8.1.4). Catalysed by dihydrolipoyl dehydrogenase: KPNIH31_02800, KPNIH31_03580.

## Further reactions
* alpha-D-Glucose <=> beta-D-Glucose (R01602, EC 5.1.3.3). Catalysed by aldose 1-epimerase: galM (KPNIH31_08080).
* beta-D-Glucose => beta-D-Glucose 6-phosphate. ATP + beta-D-Glucose <=> ADP + beta-D-Glucose 6-phosphate (R01600, EC 2.7.1.2). Catalysed by glucokinase: glk.
* alpha-D-Glucose 6-phosphate <=> beta-D-Glucose 6-phosphate (R02739, EC 5.1.3.15, 5.3.1.9). Catalysed by glucose-6-phosphate 1-epimerase: KPNIH31_10310; glucose-6-phosphate isomerase: pgi.
* alpha-D-Glucose 6-phosphate <=> beta-D-Fructose 6-phosphate (R02740, EC 5.3.1.9). Catalysed by glucose-6-phosphate isomerase: pgi.
* Pyruvate <=> Phosphoenolpyruvate. ATP + Pyruvate + H2O <=> AMP + Phosphoenolpyruvate + Orthophosphate (R00199, EC 2.7.9.2). Catalysed by pyruvate, water dikinase: KPNIH31_14880.
* Acetate => Acetyl-CoA. ATP + Acetate + CoA <=> AMP + Diphosphate + Acetyl-CoA (R00235, EC 6.2.1.1). Catalysed by acetyl-CoA synthetase: KPNIH31_01765.
* Acetaldehyde <=> Acetate. Acetaldehyde + NADP+ + H2O <=> Acetate + NADPH + H+ (R00711, EC 1.2.1.-). Catalysed by aldehyde dehydrogenase: KPNIH31_19620.
* (S)-Lactate <=> Pyruvate. (S)-Lactate + NAD+ <=> Pyruvate + NADH + H+ (R00703, EC 1.1.1.27). Catalysed by L-lactate dehydrogenase: ldh (KPNIH31_12325).
* Ethanol <=> Acetaldehyde. Ethanol + NADP+ <=> Acetaldehyde + NADPH + H+ (R00746, EC 1.1.1.2). Catalysed by alcohol/geraniol dehydrogenase (NADP+): KPNIH31_05195; alcohol dehydrogenase (NADP+): KPNIH31_25235.
* Ethanol <=> Acetaldehyde. Ethanol + NAD+ <=> Acetaldehyde + NADH + H+ (R00754, EC 1.1.1.1). Catalysed by S-(hydroxymethyl)glutathione dehydrogenase / alcohol dehydrogenase: KPNIH31_13965; alcohol dehydrogenase: KPNIH31_18705; acetaldehyde dehydrogenase / alcohol dehydrogenase: KPNIH31_15425; alcohol dehydrogenase, propanol-preferring: adhP (KPNIH31_13440); alcohol dehydrogenase: KPNIH31_00310.
* D-Glucose 1-phosphate => alpha-D-Glucose. D-Glucose 1-phosphate + H2O <=> alpha-D-Glucose + Orthophosphate (R00947, EC 3.1.3.10). Catalysed by glucose-1-phosphatase: KPNIH31_09405; glucose-1-phosphatase: KPNIH31_00170.
* D-Glucose 1-phosphate <=> alpha-D-Glucose 6-phosphate (R00959, EC 5.4.2.2). Catalysed by phosphoglucomutase: KPNIH31_07820.
* D-Glucose => alpha-D-Glucose 6-phosphate. Protein N(pi)-phospho-L-histidine + D-Glucose <=> Protein histidine + alpha-D-Glucose 6-phosphate (R02738, EC 2.7.1.199). Catalysed by sugar PTS system EIIA component: KPNIH31_18580; glucose PTS system EIICB or EIICBA component: KPNIH31_09780; maltose/glucose PTS system EIICB component: KPNIH31_11625.
* Salicin => Salicin 6-phosphate. Protein N(pi)-phospho-L-histidine + Salicin <=> Protein histidine + Salicin 6-phosphate (R04394, EC 2.7.1.-). Catalysed by beta-glucoside (arbutin/salicin/cellobiose) PTS system EIICB component: KPNIH31_19955; sugar PTS system EIIA component: KPNIH31_18580.
* Salicin 6-phosphate => beta-D-Glucose 6-phosphate. Salicin 6-phosphate + H2O <=> Salicyl alcohol + beta-D-Glucose 6-phosphate (R05134, EC 3.2.1.86). Catalysed by 6-phospho-beta-glucosidase: KPNIH31_05375, KPNIH31_10515, KPNIH31_10920; 6-phospho-beta-glucosidase: KPNIH31_08525, KPNIH31_14010, KPNIH31_17325, KPNIH31_18885, KPNIH31_19960, KPNIH31_20045, KPNIH31_20965, KPNIH31_21400.
* Arbutin => Arbutin 6-phosphate. Protein N(pi)-phospho-L-histidine + Arbutin <=> Protein histidine + Arbutin 6-phosphate (R05132, EC 2.7.1.-). Catalysed by beta-glucoside (arbutin/salicin/cellobiose) PTS system EIICB component: KPNIH31_19955; sugar PTS system EIIA component: KPNIH31_18580.
* Arbutin 6-phosphate => beta-D-Glucose 6-phosphate. Arbutin 6-phosphate + H2O <=> Hydroquinone + beta-D-Glucose 6-phosphate (R05133, EC 3.2.1.86). Catalysed by 6-phospho-beta-glucosidase: KPNIH31_05375, KPNIH31_10515, KPNIH31_10920; 6-phospho-beta-glucosidase: KPNIH31_08525, KPNIH31_14010, KPNIH31_17325, KPNIH31_18885, KPNIH31_19960, KPNIH31_20045, KPNIH31_20965, KPNIH31_21400.
* Ethanol => Acetaldehyde. Ethanol + Ubiquinone <=> Acetaldehyde + Ubiquinol (R09479, EC 1.1.5.5). Catalysed by alcohol dehydrogenase (quinone), cytochrome c subunit: KPNIH31_14450.

## Modules complete in this genome
* Glycolysis, core module involving three-carbon compounds (M00002)
* Gluconeogenesis, oxaloacetate => fructose-6P (M00003)
* Glycolysis (Embden-Meyerhof pathway), glucose => pyruvate (M00001)
* Pyruvate oxidation, pyruvate => acetyl-CoA (M00307)
